One subsystem of KBase model GCF_001263395.1, a genome-scale metabolic model of Bifidobacterium actinocoloniiforme DSM 22766: 3 reactions and 3 genes.
The model file names no subsystems; reactions are grouped by the subsystem or pathway that their identifiers have in BiGG, VMH, KEGG or MetaCyc, so a group may be only a fragment of its pathway.

- ATP + L-Alanine + UDP-MurNAc -> ADP + Phosphate + H+ + UDP-N-acetylmuramoyl-L-alanine in the cytosol. UDP-N-acetylmuramate:L-alanine ligase (ADP-forming) (EC 6.3.2.8), encoded by AB656_RS00980.
- ATP + D-Glutamate + UDP-N-acetylmuramoyl-L-alanine -> ADP + Phosphate + H+ + UDP-N-acetylmuramoyl-L-alanyl-D-glutamate in the cytosol. UDP-N-acetylmuramoyl-L-alanine:D-glutamate ligase(ADP-forming) (EC 6.3.2.9), encoded by AB656_RS00965.
- L-Glutamate <-> D-Glutamate in the cytosol. glutamate racemase (EC 5.1.1.3), encoded by AB656_RS00720.

Subsystem: D-Glutamine and D-glutamate metabolism